Phagosome in an organism that the file does not name
Subsystem of ecModel (Yeast-Species-GEMs, ec_yHMPu5000034710_Kluyveromyces_dobzhanskii_GEM), a genome-scale metabolic model of an organism that the file does not name. It holds 10 reactions and 15 genes.

- ATP + 1-phosphatidyl-1D-myo-inositol 3-phosphate (1-16:0, 2-16:1) -> H+ + ADP + 1-phosphatidyl-1D-myo-inositol 3,5-bisphosphate (1-16:0, 2-16:1) in the vacuolar membrane. PI 3-P 5-kinase (1-16:0, 2-16:1), vacuolar membrane (EC 2.7.1.150), encoded by A0A0A8L422_9SACH.
- ATP + 1-phosphatidyl-1D-myo-inositol 3-phosphate (1-16:1, 2-16:1) -> H+ + ADP + 1-phosphatidyl-1D-myo-inositol 3,5-bisphosphate (1-16:1, 2-16:1) in the vacuolar membrane. PI 3-P 5-kinase (1-16:1, 2-16:1), vacuolar membrane (EC 2.7.1.150), encoded by A0A0A8L422_9SACH.
- ATP + 1-phosphatidyl-1D-myo-inositol 3-phosphate (1-18:0, 2-16:1) -> H+ + ADP + 1-phosphatidyl-1D-myo-inositol 3,5-bisphosphate (1-18:0, 2-16:1) in the vacuolar membrane. PI 3-P 5-kinase (1-18:0, 2-16:1), vacuolar membrane (EC 2.7.1.150), encoded by A0A0A8L422_9SACH.
- ATP + 1-phosphatidyl-1D-myo-inositol 3-phosphate (1-18:1, 2-16:1) -> H+ + ADP + 1-phosphatidyl-1D-myo-inositol 3,5-bisphosphate (1-18:1, 2-16:1) in the vacuolar membrane. PI 3-P 5-kinase (1-18:1, 2-16:1), vacuolar membrane (EC 2.7.1.150), encoded by A0A0A8L422_9SACH.
- ATP + 1-phosphatidyl-1D-myo-inositol 3-phosphate (1-16:0, 2-18:1) -> H+ + ADP + 1-phosphatidyl-1D-myo-inositol 3,5-bisphosphate (1-16:0, 2-18:1) in the vacuolar membrane. PI 3-P 5-kinase (1-16:0, 2-18:1), vacuolar membrane (EC 2.7.1.150), encoded by A0A0A8L422_9SACH.
- ATP + 1-phosphatidyl-1D-myo-inositol 3-phosphate (1-16:1, 2-18:1) -> H+ + ADP + 1-phosphatidyl-1D-myo-inositol 3,5-bisphosphate (1-16:1, 2-18:1) in the vacuolar membrane. PI 3-P 5-kinase (1-16:1, 2-18:1), vacuolar membrane (EC 2.7.1.150), encoded by A0A0A8L422_9SACH.
- ATP + 1-phosphatidyl-1D-myo-inositol 3-phosphate (1-18:0, 2-18:1) -> H+ + ADP + 1-phosphatidyl-1D-myo-inositol 3,5-bisphosphate (1-18:0, 2-18:1) in the vacuolar membrane. PI 3-P 5-kinase (1-18:0, 2-18:1), vacuolar membrane (EC 2.7.1.150), encoded by A0A0A8L422_9SACH.
- ATP + 1-phosphatidyl-1D-myo-inositol 3-phosphate (1-18:1, 2-18:1) -> H+ + ADP + 1-phosphatidyl-1D-myo-inositol 3,5-bisphosphate (1-18:1, 2-18:1) in the vacuolar membrane. PI 3-P 5-kinase (1-18:1, 2-18:1), vacuolar membrane (EC 2.7.1.150), encoded by A0A0A8L422_9SACH.
- ATP [cytoplasm] + H+ [cytoplasm] + H2O [cytoplasm] -> ADP [cytoplasm] + 2 H+ [Golgi] + phosphate [cytoplasm]. V-ATPase, Golgi (EC 3.1.-.-, 3.6.3.14), encoded by (A0A0A8L670_9SACH and A0A0A8LBT6_9SACH and A0A0A8LA97_9SACH and A0A0A8L8F3_9SACH and A0A0A8L233_9SACH and A0A0A8L958_9SACH and A0A0A8L2D4_9SACH and A0A0A8LDM9_9SACH and A0A0A8KZT5_9SACH and A0A0A8L2D7_9SACH and A0A0A8LAX2_9SACH and A0A0A8L509_9SACH and A0A0A8L7Z3_9SACH) or (A0A0A8L670_9SACH and A0A0A8LBT6_9SACH and A0A0A8LA97_9SACH and A0A0A8L8F3_9SACH and A0A0A8L233_9SACH and A0A0A8L958_9SACH and A0A0A8L2D4_9SACH and A0A0A8LDM9_9SACH and A0A0A8KZT5_9SACH and A0A0A8LDW6_9SACH and A0A0A8LAX2_9SACH and A0A0A8L509_9SACH and A0A0A8L7Z3_9SACH).
- ATP [cytoplasm] + H+ [cytoplasm] + H2O [cytoplasm] -> ADP [cytoplasm] + 2 H+ [vacuole] + phosphate [cytoplasm]. V-ATPase, vacuole (EC 3.1.-.-, 3.6.3.14), encoded by (A0A0A8L670_9SACH and A0A0A8LBT6_9SACH and A0A0A8LA97_9SACH and A0A0A8L8F3_9SACH and A0A0A8L233_9SACH and A0A0A8L958_9SACH and A0A0A8L2D4_9SACH and A0A0A8LDM9_9SACH and A0A0A8KZT5_9SACH and A0A0A8L2D7_9SACH and A0A0A8LAX2_9SACH and A0A0A8L509_9SACH and A0A0A8L7Z3_9SACH) or (A0A0A8L670_9SACH and A0A0A8LBT6_9SACH and A0A0A8LA97_9SACH and A0A0A8L8F3_9SACH and A0A0A8L233_9SACH and A0A0A8L958_9SACH and A0A0A8L2D4_9SACH and A0A0A8LDM9_9SACH and A0A0A8KZT5_9SACH and A0A0A8LDW6_9SACH and A0A0A8LAX2_9SACH and A0A0A8L509_9SACH and A0A0A8L7Z3_9SACH).